Degradation of aromatic compounds - Enterobacter ludwigii EN-119
KEGG pathway elg01220
Organism: Enterobacter ludwigii EN-119 (Prokaryotes > Bacteria > Enterobacteria > Enterobacter)
The steps and any description are KEGG's general ones. This genome's genes are matched to them by orthology.
Class: Pathway map

[Homoprotocatechuate degradation, homoprotocatechuate => 2-oxohept-3-enedioate (module M00533, complete in this genome)]
Step 1: 3,4-Dihydroxyphenylacetate => 2-Hydroxy-5-carboxymethylmuconate semialdehyde. 3,4-Dihydroxyphenylacetate + Oxygen <=> 2-Hydroxy-5-carboxymethylmuconate semialdehyde (R03303, EC 1.13.11.15). Catalysed by 3,4-dihydroxyphenylacetate 2,3-dioxygenase: BH714_17655.
Step 2: 2-Hydroxy-5-carboxymethylmuconate semialdehyde => 5-Carboxymethyl-2-hydroxymuconate. 2-Hydroxy-5-carboxymethylmuconate semialdehyde + NAD+ + H2O <=> 5-Carboxymethyl-2-hydroxymuconate + NADH + H+ (R04418, EC 1.2.1.60). Catalysed by 5-carboxymethyl-2-hydroxymuconic-semialdehyde dehydrogenase: BH714_17660.
Step 3: 5-Carboxymethyl-2-hydroxymuconate <=> 5-Carboxy-2-oxohept-3-enedioate (R04379, EC 5.3.3.10). Catalysed by 5-carboxymethyl-2-hydroxymuconate isomerase: BH714_17650.
Step 4: 5-Carboxy-2-oxohept-3-enedioate => 2-Hydroxyhepta-2,4-dienedioate. 5-Carboxy-2-oxohept-3-enedioate <=> 2-Hydroxyhepta-2,4-dienedioate + CO2 (R04380, EC 4.1.1.68). Catalysed by 5-oxopent-3-ene-1,2,5-tricarboxylate decarboxylase / 2-hydroxyhepta-2,4-diene-1,7-dioate isomerase: BH714_17665.
Step 5: 2-Hydroxyhepta-2,4-dienedioate => 2-Oxohept-3-enedioate. 2-Oxohept-3-enedioate <=> 2-Hydroxyhepta-2,4-dienedioate (R04134, EC 5.3.3.-). Catalysed by 5-oxopent-3-ene-1,2,5-tricarboxylate decarboxylase / 2-hydroxyhepta-2,4-diene-1,7-dioate isomerase: BH714_17665.

[Further reactions]
* 2-Hydroxymuconate <=> gamma-Oxalocrotonate (R03966, EC 5.3.2.6). Catalysed by 4-oxalocrotonate tautomerase: BH714_07820.
* Acetaldehyde => Acetyl-CoA. Acetaldehyde + CoA + NAD+ <=> Acetyl-CoA + NADH + H+ (R00228, EC 1.2.1.10). Catalysed by acetaldehyde dehydrogenase / alcohol dehydrogenase: BH714_08780.
* 2-Hydroxy-5-methyl-cis,cis-muconate <=> 2-Oxo-5-methyl-cis-muconate (R05389, EC 5.3.2.6). Catalysed by 4-oxalocrotonate tautomerase: BH714_07820.
* trans-Cinnamate => cis-3-(3-Carboxyethenyl)-3,5-cyclohexadiene-1,2-diol. trans-Cinnamate + Oxygen + NADH + H+ <=> cis-3-(3-Carboxyethenyl)-3,5-cyclohexadiene-1,2-diol + NAD+ (R06783, EC 1.14.12.19). Catalysed by 3-phenylpropionate/trans-cinnamate dioxygenase ferredoxin reductase component: BH714_21115.
* 2-Carboxy-2,5-dihydro-5-oxofuran-2-acetate => 2-Oxo-2,3-dihydrofuran-5-acetate. 2-Carboxy-2,5-dihydro-5-oxofuran-2-acetate <=> 2-Oxo-2,3-dihydrofuran-5-acetate + CO2 (R03470, EC 4.1.1.44). Catalysed by 4-carboxymuconolactone decarboxylase: BH714_08485.
* Phenol => 4-Hydroxybenzoate. 4-Hydroxybenzoate <=> Phenol + CO2 (R01238, EC 4.1.1.61). Catalysed by vanillate/4-hydroxybenzoate decarboxylase subunit C: BH714_21980; flavin prenyltransferase: BH714_11990, BH714_21975; vanillate/4-hydroxybenzoate decarboxylase subunit D: BH714_21985.
* 4-Hydroxyphenylacetate => 3,4-Dihydroxyphenylacetate. 4-Hydroxyphenylacetate + Oxygen + NADH + H+ <=> 3,4-Dihydroxyphenylacetate + NAD+ + H2O (R02698, EC 1.14.14.9). Catalysed by 4-hydroxyphenylacetate 3-monooxygenase: BH714_17625; flavin reductase (NADH): BH714_17620.
* Phenylpropanoate => cis-3-(Carboxy-ethyl)-3,5-cyclo-hexadiene-1,2-diol. Phenylpropanoate + Oxygen + NADH + H+ <=> cis-3-(Carboxy-ethyl)-3,5-cyclo-hexadiene-1,2-diol + NAD+ (R06782, EC 1.14.12.19). Catalysed by 3-phenylpropionate/trans-cinnamate dioxygenase ferredoxin reductase component: BH714_21115.
* 1-Hydroxymethylnaphthalene => 1-Naphthaldehyde. 1-Hydroxymethylnaphthalene + NAD+ <=> 1-Naphthaldehyde + NADH + H+ (R06917, EC 1.1.1.1). Catalysed by S-(hydroxymethyl)glutathione dehydrogenase / alcohol dehydrogenase: BH714_06850; acetaldehyde dehydrogenase / alcohol dehydrogenase: BH714_08780; alcohol dehydrogenase, propanol-preferring: BH714_07705.
* (2-Naphthyl)methanol => 2-Naphthaldehyde. (2-Naphthyl)methanol + NAD+ <=> 2-Naphthaldehyde + NADH + H+ (R06927, EC 1.1.1.1). Catalysed by S-(hydroxymethyl)glutathione dehydrogenase / alcohol dehydrogenase: BH714_06850; acetaldehyde dehydrogenase / alcohol dehydrogenase: BH714_08780; alcohol dehydrogenase, propanol-preferring: BH714_07705.

[Modules complete in this genome]
* Homoprotocatechuate degradation, homoprotocatechuate => 2-oxohept-3-enedioate (M00533)
